Pyruvate metabolism in Dysgonomonas mossii
Subsystem of 163665.0 (lanl/friendlyNets), a genome-scale metabolic model of Dysgonomonas mossii. It holds 6 reactions and 6 genes.
The model file names no subsystems; reactions are grouped by the subsystem or pathway that their identifiers have in BiGG, VMH, KEGG or MetaCyc, so a group may be only a fragment of its pathway.

1. phosphate:oxaloacetate carboxy-lyase (adding phosphate;phosphoenolpyruvate-forming), EC 4.1.1.31
   Phosphate + Oxaloacetate + H+ <-> H2O + CO2 + Phosphoenolpyruvate  (cytosol)
   Genes: MBN9302417.1

2. (R)-Lactate:NAD+ oxidoreductase, EC 1.1.1.28
   NAD + D-Lactate <-> NADH + Pyruvate + H+  (cytosol)
   Genes: MBN9303311.1

3. ATP:pyruvate,phosphate phosphotransferase, EC 2.7.9.1
   ATP + Phosphate + Pyruvate -> PPi + AMP + Phosphoenolpyruvate + 2 H+  (cytosol)
   Genes: MBN9302296.1

4. (S)-Malate:NADP+ oxidoreductase(oxaloacetate-decarboxylating), EC 1.1.1.40
   NADP + L-Malate -> NADPH + CO2 + Pyruvate  (cytosol)
   Genes: MBN9300840.1

5. Acetyl-CoA:formate C-acetyltransferase, EC 2.3.1.54
   Acetyl-CoA + Formate -> CoA + Pyruvate  (cytosol)
   Genes: MBN9300500.1

6. (R)-S-Lactoylglutathione methylglyoxal-lyase (isomerizing), EC 4.4.1.5
   (R)-S-Lactoylglutathione <-> GSH + 2-Oxopropanal  (cytosol)
   Genes: MBN9300213.1

Genes: MBN9302417.1, MBN9303311.1, MBN9302296.1, MBN9300840.1, MBN9300500.1, MBN9300213.1